Path2Models BMID000000140434: Biosynthesis of type II polyketide products
Organism: Pseudomonas fluorescens (strain SBW25)
1 reaction and 2 genes.
The model assigns no subsystems; reactions are grouped by the KEGG pathway of their KEGG reaction, so a group may be only a fragment of its pathway. Arrows are two-way because the pipeline did not curate directions.

- 2 H(+) + NADH(2-) + flavin mononucleotide <-> FMNH2 + NAD(+) in the intracellular. FMNH2:NAD+ oxidoreductase (EC 1.5.1.-, 1.5.1.29, 1.5.1.39, 1.5.1.41, 1.5.1.42), encoded by PFLU2058 or PFLU5858.

Genes: PFLU2058, PFLU5858